GCA_000024265.1 (dienerlab/2026_strain_course): PWY-8086-GS
Organism: an organism or community that the file does not name
13 reactions and 4 genes.

1. (S)-malate:NAD+ oxidoreductase (rxn00248_c0), EC 1.1.1.37
   NAD + L-Malate <=> H+ + NADH + Oxaloacetate  (cytosol)
   Genes: CP001726_1_1138
   KEGG R00342; MetaNetX MNXR101439

2. (S)-Lactate:NAD+ oxidoreductase (rxn00499_c0), EC 1.1.1.27
   NAD + L-Lactate <=> H+ + Pyruvate + NADH  (cytosol)
   Genes: CP001726_1_2249
   KEGG R00703; MetaNetX MNXR101040

3. (S)-malate hydro-lyase (fumarate-forming) (rxn00799_c0), EC 4.2.1.2
   L-Malate <=> H2O + Fumarate  (cytosol)
   KEGG R01082; MetaNetX MNXR99705

4. fumarate reductase (rxn08527_c0), EC 1.3.5.1
   Fumarate + Menaquinol 8 => Succinate + Menaquinone 8  (cytosol)

5. fumarate reductase complex (i.e. FRD, involved in anaerobic respiration, repressed in aerobic respiration) (rxn09272_c0), EC 1.3.5.1
   Succinate + Ubiquinone-8 => Fumarate + Ubiquinol-8  (cytosol)

6. fumarate reductase (rxn08528_c0), EC 1.3.5.1
   Fumarate + 2-Demethylmenaquinol 8 => Succinate + 2-Demethylmenaquinone 8  (cytosol)

7. Succinic dehydrogenase (rxn09417_c0), EC 1.3.5.1
   Succinate + Ubiquinone-6 => Fumarate + Ubiquinol-6  (cytosol)

8. fumarate reductase (rxn10619_c0), EC 1.3.5.1
   Fumarate + Menaquinol6 => Succinate + Menaquinone6  (cytosol)

9. succinate dehydrogenase (menaquinol 7:0 proton) (rxn13706_c0), EC 1.3.5.1
   Fumarate [cytosol] + mql7 [extracellular space] <=> Succinate [cytosol] + Menaquinone 7 [extracellular space]

10. succinate dehydrogenase (methylmenaquinol 7: 0proton) (rxn13707_c0), EC 1.3.5.1
   Fumarate [cytosol] + methymenaquinol 7 [extracellular space] => Succinate [cytosol] + methylmenaquinone 7 [extracellular space]

11. 3-Mercaptolactate:NAD+ oxidoreductase (rxn02228_c0), EC 1.1.1.27
   NAD + 3-Mercaptolactate <=> H+ + NADH + Mercaptopyruvate  (cytosol)
   Genes: CP001726_1_2249
   KEGG R03104; MetaNetX MNXR107949

12. 3-(3,5-Diiodo-4-hydroxyphenyl)lactate:NAD+ oxidoreductase (rxn02459_c0), EC 1.1.1.37
   NAD + 3-(3,5-Diiodo-4-hydroxyphenyl)lactate <=> H+ + NADH + 3,5-Diiodo-4-hydroxyphenylpyruvate  (cytosol)
   Genes: CP001726_1_1138
   KEGG R03431; MetaNetX MNXR108165

13. methylmalonyl-CoA carboxy-lyase (rxn15539_c0), EC 4.1.1.9
   H+ + L-methylmalonyl-CoA => CO2 + Propionyl-CoA  (cytosol)
   Genes: CP001726_1_1815 or CP001726_1_1982

Genes: CP001726_1_1138, CP001726_1_2249, CP001726_1_1815, CP001726_1_1982